Pathway: D-Amino acid metabolism - Paraburkholderia sp. 22B1P
KEGG pathway pazz00470
Organism: Paraburkholderia sp. 22B1P (Prokaryotes > Bacteria > Betaproteobacteria > Paraburkholderia)
The steps and any description are KEGG's general ones. This genome's genes are matched to them by orthology.
Only part of this genome's gene assignments is listed here.
Class: Metabolism > Metabolism of other amino acids

[Hydroxyproline degradation, trans-4-hydroxy-L-proline => 2-oxoglutarate (module M00948, partly present)]
1. Hydroxyproline <=> cis-4-Hydroxy-D-proline (R03296, EC 5.1.1.8). Catalysed by 4-hydroxyproline epimerase: PBP221_51040.
2. cis-4-Hydroxy-D-proline => 1-Pyrroline-4-hydroxy-2-carboxylate. cis-4-Hydroxy-D-proline + Acceptor <=> 1-Pyrroline-4-hydroxy-2-carboxylate + Reduced acceptor (R11428, EC 1.5.99.-). Catalysed by D-hydroxyproline dehydrogenase subunit beta: PBP221_51030.
3. 1-Pyrroline-4-hydroxy-2-carboxylate => 2,5-Dioxopentanoate. 1-Pyrroline-4-hydroxy-2-carboxylate + H2O <=> 2,5-Dioxopentanoate + Ammonia (R02280, EC 3.5.4.22). Catalysed by 1-pyrroline-4-hydroxy-2-carboxylate deaminase: PBP221_51050.
4. 2,5-Dioxopentanoate => 2-Oxoglutarate. 2,5-Dioxopentanoate + NADP+ + H2O <=> 2-Oxoglutarate + NADPH + H+ (R00264, EC 1.2.1.26). Catalysed by 2,5-dioxopentanoate dehydrogenase: PBP221_38490, PBP221_48450, PBP221_54720, PBP221_61710, PBP221_72710, PBP221_77940.

[Further reactions]
  L-Arginine <=> D-Arginine (R00567, EC 5.1.1.10). Catalysed by amino-acid racemase: PBP221_11230.
  L-Alanine <=> D-Alanine (R00401, EC 5.1.1.1). Catalysed by alanine racemase: alr (PBP221_12450), alr (PBP221_82420).
  D-Alanine => D-Alanyl-D-alanine. ATP + 2 D-Alanine <=> ADP + Orthophosphate + D-Alanyl-D-alanine (R01150, EC 6.3.2.4). Catalysed by D-alanine-D-alanine ligase: PBP221_28530.
  L-Aspartate <=> D-Aspartate (R00491, EC 5.1.1.13). Catalysed by aspartate racemase: PBP221_46820, PBP221_54930.
  L-Glutamine <=> D-Glutamine (R00579, EC 5.1.1.10). Catalysed by amino-acid racemase: PBP221_11230.
  D-Glutamine => D-Glutamate. D-Glutamine + H2O <=> D-Glutamate + Ammonia (R01579, EC 3.5.1.2, 3.5.1.38). Catalysed by glutaminase: PBP221_68460; glutamin-(asparagin-)ase: PBP221_70920.
  D-Glutamate => UDP-N-acetylmuramoyl-L-alanyl-D-glutamate. ATP + UDP-N-acetylmuramoyl-L-alanine + D-Glutamate <=> ADP + Orthophosphate + UDP-N-acetylmuramoyl-L-alanyl-D-glutamate (R02783, EC 6.3.2.9). Catalysed by UDP-N-acetylmuramoylalanine--D-glutamate ligase: murD (PBP221_28570).
  L-Glutamate <=> D-Glutamate (R00260, EC 5.1.1.3). Catalysed by glutamate racemase: murI (PBP221_21730).
  L-Serine <=> D-Serine (R00589, EC 5.1.1.10). Catalysed by amino-acid racemase: PBP221_11230.
  D-Serine <=> Pyruvate. D-Serine <=> Pyruvate + Ammonia (R00221, EC 4.3.1.18). Catalysed by D-serine dehydratase: dsdA (PBP221_76780).
  L-Ornithine <=> D-Ornithine (R00672, EC 5.1.1.10). Catalysed by amino-acid racemase: PBP221_11230.
  D-Phenylalanine => Phenylpyruvate. D-Phenylalanine + H2O + Quinone <=> Phenylpyruvate + Ammonia + Hydroquinone (R01374, EC 1.4.5.1). Catalysed by D-amino-acid dehydrogenase: PBP221_08250, PBP221_29760, PBP221_37190, PBP221_40140.
  L-Cysteine <=> D-Cysteine (R00903, EC 5.1.1.10). Catalysed by amino-acid racemase: PBP221_11230.
  L-Proline <=> D-Proline (R01255, EC 5.1.1.4). Catalysed by proline racemase: PBP221_42710.
  LL-2,6-Diaminoheptanedioate <=> meso-2,6-Diaminoheptanedioate (R02735, EC 5.1.1.7). Catalysed by diaminopimelate epimerase: dapF (PBP221_00700).
  meso-2,6-Diaminoheptanedioate => L-Lysine. meso-2,6-Diaminoheptanedioate <=> L-Lysine + CO2 (R00451, EC 4.1.1.20). Catalysed by diaminopimelate decarboxylase: lysA (PBP221_29930).
  L-Lysine <=> D-Lysine (R00460, EC 5.1.1.10). Catalysed by amino-acid racemase: PBP221_11230.
